One subsystem of AGORA 1.03 Actinomyces urogenitalis DSM 15434, a genome-scale metabolic model of Actinomyces urogenitalis DSM 15434: 9 reactions and 8 genes.

- L-alanine <-> D-alanine in the cytosol. Alanine Racemase (EC 5.1.1.1), encoded by 525246.3.peg.756.
- 2 D-alanine + ATP -> ADP + D-Alanyl-D-alanine + proton + hydrogenphosphate in the cytosol. D-alanine--D-alanine ligase (EC 6.3.2.4), encoded by unknown gene.
- N-acetyl-L-aspartate(2-) + Water -> acetate + L-aspartate(1-) in the cytosol. N-Acetyl-L-Aspartate Amidohydrolase (EC 3.5.1.14, 3.5.1.15), encoded by g.1979.peg.2064.
- L-aspartate(1-) + ATP + L-citrulline -> AMP + N(omega)-(L-Arginino)succinate + proton + Diphosphate in the cytosol. Argininosuccinate Synthase (EC 6.3.4.5), encoded by 525246.3.peg.1142.
- N(omega)-(L-Arginino)succinate <-> L-argininium(1+) + Fumarate in the cytosol. Argininosuccinate Lyase (EC 4.3.2.1), encoded by 525246.3.peg.1144.
- L-aspartate(1-) + ATP + L-glutamine + Water -> AMP + L-asparagine + L-glutamate(1-) + proton + Diphosphate in the cytosol. Asparagine Synthase (Glutamine-Hydrolysing) (EC 6.3.5.4), encoded by 525246.3.peg.1219.
- L-asparagine + Water -> L-aspartate(1-) + Ammonium in the cytosol. L-Asparagine Amidohydrolase / Cyanoamino Acid Metabolism / Nitrogen Metabolism Ec:3.5.1.1 Ec:3.5.1.38, encoded by 525246.3.peg.354.
- L-aspartate(1-) -> Fumarate + Ammonium in the cytosol. L-aspartase (EC 4.3.1.1), encoded by 525246.3.peg.291.
- 2-Oxoglutarate + L-aspartate(1-) <-> L-glutamate(1-) + Oxaloacetate in the cytosol. Aspartate Transaminase (EC 2.6.1.1), encoded by 525246.3.peg.686.

Genes: 525246.3.peg.756, 525246.3.peg.1144, 525246.3.peg.1142, 525246.3.peg.1219, 525246.3.peg.291, 525246.3.peg.686, g.1979.peg.2064, 525246.3.peg.354

Subsystem: Alanine and aspartate metabolism